# Cardiolipin Biosynthesis CL(a-13:0/a-13:0/i-14:0/i-16:0)[rac] (SMP0356310)

Organism: Homo sapiens
Category: Metabolite Pathway / Metabolic

## Reactions among these elements
1. Dihydroxyacetone phosphate + NADH => Glycerol 3-phosphate + NAD; enzyme: Glycerol-3-phosphate dehydrogenase [NAD(+)], cytoplasmic (GPD1)
2. Anteisotridecanoyl-CoA + Glycerol 3-phosphate => Coenzyme A + LysoPA(a-13:0/0:0); enzyme: Glycerol-3-phosphate acyltransferase (GPAM)
3. LysoPA(a-13:0/0:0) + Anteisotridecanoyl-CoA => PA(a-13:0/a-13:0) + Coenzyme A; enzyme: 1-Acyl-sn-glycerol-3-phosphate acyltransferase epsilon (AGPAT5)
4. Cytidine triphosphate + PA(a-13:0/a-13:0) => Pyrophosphate + CDP-DG(a-13:0/a-13:0); enzyme: Phosphatidate cytidylyltransferase 2 (CDS2)
5. CDP-DG(a-13:0/a-13:0) + Glycerol 3-phosphate => PGP(a-13:0/a-13:0) + Cytidine monophosphate; enzyme: CDP-diacylglycerol--glycerol-3-phosphate 3-phosphatidyltransferase, mitochondrial (PGS1)

## Proteins
Glycerol-3-phosphate dehydrogenase [NAD(+)], cytoplasmic (GPD1, P21695); 1-Acyl-sn-glycerol-3-phosphate acyltransferase epsilon (AGPAT5, Q9NUQ2); Phosphatidate cytidylyltransferase 2 (CDS2, O95674); CDP-diacylglycerol--glycerol-3-phosphate 3-phosphatidyltransferase, mitochondrial (PGS1, Q32NB8); Phosphatidylglycerophosphatase and protein-tyrosine phosphatase 1 (PTPMT1, Q8WUK0); Cardiolipin synthase (CRLS1, Q9UJA2); Glycerol-3-phosphate acyltransferase

## Genes in the diagram
GPAM

## Metabolites
Anteisotridecanoyl-CoA; CDP-DG(a-13:0/a-13:0); CDP-DG(i-14:0/i-16:0); Coenzyme A; Cytidine monophosphate; Cytidine triphosphate; Dihydroxyacetone phosphate; Glycerol 3-phosphate; Hydrogen Ion; LysoPA(a-13:0/0:0); NAD; NADH; PA(a-13:0/a-13:0); PG(16:0/16:0); PGP(a-13:0/a-13:0); Phosphate; Pyrophosphate; Water

## Summary
Cardiolipin (CL) is an important component of the inner mitochondrial membrane where it constitutes about 20% of the total lipid composition. It is essential for the optimal function of numerous enzymes that are involved in mitochondrial energy metabolism (Wikipedia). Cardiolipin biosynthesis occurs mainly in the mitochondria, but there also exists an alternative synthesis route for CDP-diacylglycerol that takes place in the endoplasmic reticulum. This second route may supplement this pathway. All membrane-localized enzymes are coloured dark green in the image. First, dihydroxyacetone phosphate (or glycerone phosphate) from glycolysis is used by the cytosolic enzyme glycerol-3-phosphate dehydrogenase [NAD(+)] to synthesize sn-glycerol 3-phosphate. Second, the mitochondrial outer membrane enzyme glycerol-3-phosphate acyltransferase esterifies an acyl-group to the sn-1 position of sn-glycerol 3-phosphate to form 1-acyl-sn-glycerol 3-phosphate (lysophosphatidic acid or LPA). Third, the enzyme 1-acyl-sn-glycerol-3-phosphate acyltransferase converts LPA into phosphatidic acid (PA or 1,2-diacyl-sn-glycerol 3-phosphate) by esterifying an acyl-group to the sn-2 position of the glycerol backbone. PA is then transferred to the inner mitochondrial membrane to continue cardiolipin synthesis. Fourth, magnesium-dependent phosphatidate cytidylyltransferase catalyzes the conversion of PA into CDP-diacylglycerol. Fifth, CDP-diacylglycerol--glycerol-3-phosphate 3-phosphatidyltransferase synthesizes phosphatidylglycerophosphate (PGP). Sixth, phosphatidylglycerophosphatase and protein-tyrosine phosphatase dephosphorylates PGP to form phosphatidylglycerol (PG). Last, cardiolipin synthase catalyzes the synthesis of cardiolipin by transferring a phosphatidyl group from a second CDP-diacylglycerol to PG. It requires a divalent metal cation cofactor.

## References
PMID 16678169, PMID 21173190, PMID 22409430, PMID 16460752, PMID 24549054, PMID 7772607, PMID 14702039, PMID 17974005